Cysteine Metabolism in an organism or community that the file does not name
Subsystem of SRR9220408.asm1 (Gibbons-Lab/2021_microbiome_course_data), a genome-scale metabolic model of an organism or community that the file does not name. It holds 13 reactions and 14 genes.
The model file names no subsystems; reactions are grouped by the subsystem or pathway that their identifiers have in BiGG, VMH, KEGG or MetaCyc, so a group may be only a fragment of its pathway.

1. 3-sulfino-alanine transaminase (irreversible), EC 2.6.1.1
   3-Sulfino-L-alanine + 2-Oxoglutarate + H+ ⇌ 3-Sulfinopyruvate + L-Glutamate  (cytosol)
   Genes: k141_38_48
   MetaNetX MNXR94980

2. Alanyl aminopeptidase (cys-gly), EC 3.4.11.1, 3.4.11.2, 3.4.11.23, 3.4.13.-, 3.4.13.18
   Cys Gly + H2O → L-Cysteine + Glycine  (cytosol)
   Genes: k141_1_36 or k141_1_9 or k141_56_20
   Rhea 28783, 28784; KEGG R00899; MetaNetX MNXR95828

3. Cysteine Desulfhydrase, EC 4.4.1.1, 4.4.1.28, 4.4.1.8
   L-Cysteine + H2O → Hydrogen sulfide + Ammonium + Pyruvate  (cytosol)
   Genes: k141_23_50 or k141_38_27 or k141_50_20 or k141_66_2
   Rhea 24931, 24932; KEGG R00782; MetaNetX MNXR96994

4. Cysteine synthase, EC 2.5.1.47, 2.5.1.65
   O-Acetyl-L-serine + Hydrogen sulfide → Acetate + L-Cysteine + H+  (cytosol)
   Genes: k141_44_33 or k141_66_1
   Rhea 14829, 14830; KEGG R00897; MetaNetX MNXR97007

5. Cysteine desulfurase
   L-Cysteine ⇌ L-Alanine + Sulfur  (cytosol)
   Genes: k141_1_9
   MetaNetX MNXR138195

6. Cysteine transaminase, EC 2.6.1.1, 2.6.1.3
   2-Oxoglutarate + L-Cysteine → L-Glutamate + Mercaptopyruvate  (cytosol)
   Genes: k141_14_20 or k141_38_48
   Rhea 17441, 17442; KEGG R00895, R00896; MetaNetX MNXR96990

7. Cysteine synthase, EC 2.5.1.47, 2.5.1.65
   O-Acetyl-L-serine + Hydrogen sulfide → Acetate + L-Cysteine + H+  (cytosol)
   Genes: k141_66_1
   Rhea 14829, 14830; KEGG R00897; MetaNetX MNXR97007

8. ASPA2
   3-Sulfino-L-alanine + 2-Oxoglutarate + H+ → 3-Sulfinopyruvate + L-Glutamate  (cytosol)
   Genes: k141_38_48

9. Phosphoadenylyl-sulfate reductase (thioredoxin), EC 1.8.4.8
   3'-Phosphoadenylyl sulfate + Reduced thioredoxin → 2 H+ + Adenosine 3',5'-bisphosphate + Sulfite + Oxidized thioredoxin  (cytosol)
   Genes: k141_56_57
   KEGG R02021; MetaNetX MNXR102376

10. Serine O-acetyltransferase, EC 2.3.1.30
   Acetyl-CoA + L-Serine ⇌ O-Acetyl-L-serine + Coenzyme A  (cytosol)
   Genes: k141_26_190 or k141_61_32
   Rhea 24560, 24561; KEGG R00586; MetaNetX MNXR104275

11. Cysteine synthase  Thiosulfate, EC 2.5.1.47, 2.5.1.49, 4.2.99.8
   O-Acetyl-L-serine + Reduced thioredoxin + Thiosulfate → Acetate + L-Cysteine + H+ + Sulfite + Oxidized thioredoxin  (cytosol)
   Genes: k141_44_33 or k141_66_1
   KEGG R04859; MetaNetX MNXR95636

12. O-acetyl-L-serine sulfhydrylase, EC 2.5.1.47
   O-Acetyl-L-serine + Thiosulfate → Acetate + S-Sulfo-L-cysteine  (cytosol)
   Genes: k141_23_50 or k141_66_1
   Rhea 30891, 30892; KEGG R03132; MetaNetX MNXR95415

13. S-sulfo-L-cysteine sulfite lyase
   2 Reduced glutathione + S-Sulfo-L-cysteine → L-Cysteine + Oxidized glutathione + H+ + Sulfite  (cytosol)
   MetaNetX MNXR104299

Genes: k141_38_48, k141_44_33, k141_66_1, k141_1_36, k141_1_9, k141_56_20, k141_23_50, k141_38_27, k141_50_20, k141_66_2, k141_14_20, k141_56_57, k141_26_190, k141_61_32